Pathway: beta-Alanine metabolism - Arthrobacter sp. QXT-31
KEGG pathway arq00410
Organism: Arthrobacter sp. QXT-31 (Prokaryotes > Bacteria > Actinomycetota > Arthrobacter)
Projected from a reference pathway through KEGG orthologs, so not all of it need apply to this organism.
Class: Metabolism > Metabolism of other amino acids

[Reactions]
Propanoyl-CoA <=> Propenoyl-CoA. Propanoyl-CoA + Oxygen <=> Propenoyl-CoA + Hydrogen peroxide (R12356, EC 1.3.3.6). Catalysed by acyl-CoA oxidase: BWQ92_21240.
Propenoyl-CoA <=> 3-Hydroxypropionyl-CoA. 3-Hydroxypropionyl-CoA <=> Propenoyl-CoA + H2O (R03045, EC 4.2.1.17). Catalysed by enoyl-CoA hydratase: BWQ92_07790.
3-Oxopropanoate => Acetyl-CoA. 3-Oxopropanoate + CoA + NAD+ <=> Acetyl-CoA + CO2 + NADH + H+ (R00705, EC 1.2.1.18, 1.2.1.27). Catalysed by malonate-semialdehyde dehydrogenase (acetylating) / methylmalonate-semialdehyde dehydrogenase: BWQ92_05880, BWQ92_03270, BWQ92_07805, BWQ92_09615.
3-Oxopropanoate => Acetyl-CoA. 3-Oxopropanoate + CoA + NADP+ <=> Acetyl-CoA + CO2 + NADPH + H+ (R00706, EC 1.2.1.18). Catalysed by malonate-semialdehyde dehydrogenase (acetylating) / methylmalonate-semialdehyde dehydrogenase: BWQ92_05880, BWQ92_03270, BWQ92_07805, BWQ92_09615.
beta-Alanine <=> 3-Oxopropanoate. beta-Alanine + 2-Oxoglutarate <=> 3-Oxopropanoate + L-Glutamate (R00908, EC 2.6.1.19, 2.6.1.55). Catalysed by 4-aminobutyrate aminotransferase: BWQ92_04570; 4-aminobutyrate aminotransferase / (S)-3-amino-2-methylpropionate transaminase / 5-aminovalerate transaminase: BWQ92_15950; taurine---2-oxoglutarate transaminase: BWQ92_22400, BWQ92_09605.
beta-Alanine => Pantothenate. ATP + (R)-Pantoate + beta-Alanine <=> AMP + Diphosphate + Pantothenate (R02473, EC 6.3.2.1). Catalysed by pantoate--beta-alanine ligase: BWQ92_08795.
L-Aspartate => beta-Alanine. L-Aspartate <=> beta-Alanine + CO2 (R00489, EC 4.1.1.11). Catalysed by aspartate 1-decarboxylase: BWQ92_11645.
5,6-Dihydrouracil <=> 3-Ureidopropionate. 5,6-Dihydrouracil + H2O <=> 3-Ureidopropionate (R02269, EC 3.5.2.2). Catalysed by dihydropyrimidinase: BWQ92_10920.
3-Ureidopropionate <=> beta-Alanine. 3-Ureidopropionate + H2O <=> beta-Alanine + CO2 + Ammonia (R00905, EC 3.5.1.6). Catalysed by beta-ureidopropionase: BWQ92_22655; beta-ureidopropionase / N-carbamoyl-L-amino-acid hydrolase: BWQ92_09540, BWQ92_10855.
4-Aminobutyraldehyde => 4-Aminobutanoate. 4-Aminobutyraldehyde + NAD+ + H2O <=> 4-Aminobutanoate + NADH + H+ (R02549, EC 1.2.1.19). Catalysed by aminobutyraldehyde dehydrogenase: BWQ92_06245.
1,3-Diaminopropane => 3-Aminopropanal. 1,3-Diaminopropane + Oxygen + H2O <=> 3-Aminopropanal + Ammonia + Hydrogen peroxide (R03139, EC 1.4.3.21). Catalysed by primary-amine oxidase: BWQ92_08605, BWQ92_06390.
